One subsystem of Path2Models BMID000000141710, a genome-scale metabolic model of Burkholderia phymatum (strain DSM 17167 / STM815): 5 reactions and 20 genes.
The model assigns no subsystems; reactions are grouped by the KEGG pathway of their KEGG reaction, so a group may be only a fragment of its pathway. Arrows are two-way because the pipeline did not curate directions.

1. (R)-3-Hydroxybutanoate:NAD+ oxidoreductase, EC 1.1.1.30
   (R)-3-hydroxybutanoate + NAD(+) <=> H(+) + NADH(2-) + acetoacetate  (intracellular)
   Genes: Bphy_1961 or Bphy_5527 or Bphy_5791 or MetaCyc_GI4Z_5605_MONOMER or MetaCyc_GI4Z_2005_MONOMER
   KEGG R01361

2. (S)-3-hydroxy-3-methylglutaryl-CoA acetoacetate-lyase (acetyl-CoA-forming), EC 4.1.3.4
   acetoacetate + acetyl-CoA(4-) <=> (3S)-3-hydroxy-3-methylglutaryl-CoA(5-)  (intracellular)
   Genes: Bphy_0165 or Bphy_4250 or Bphy_6613 or MetaCyc_GI4Z_168_MONOMER
   KEGG R01360

3. Acetoacetate carboxy-lyase (acetone-forming), EC 4.1.1.4
   H(+) + acetoacetate <=> CO(2) + acetone  (intracellular)
   Genes: Bphy_5526
   KEGG R01366

4. succinyl-CoA:acetoacetate CoA-transferase, EC 2.8.3.5
   acetoacetate + succinyl-CoA(5-) <=> acetoacetyl-CoA(4-) + succinate(2-)  (intracellular)
   Genes: Bphy_1562 or Bphy_1563
   KEGG R00410

5. Acetyl-CoA:acetyl-CoA C-acetyltransferase, EC 2.3.1.16, 2.3.1.9
   CoA + acetoacetyl-CoA(4-) <=> 2 acetyl-CoA(4-)  (intracellular)
   Genes: Bphy_0178 or Bphy_0970 or Bphy_0975 or Bphy_1030 or Bphy_1703 or Bphy_4497 or Bphy_4922 or Bphy_4941
   KEGG R00238

Subsystem: Synthesis and degradation of ketone bodies